transport, inner membrane in Bifidobacterium animalis
Subsystem of Model Exported from COBRA Toolbox (aitorres2/Analysis-of-Metabolic-Interactions-in-a-Synthetic-Consortium-Including-Butyrogenic-Gut-Microbes), a genome-scale metabolic model of Bifidobacterium animalis. It holds 13 reactions and 5 genes.

reaction | equation | compartment | EC | gene rule | PMID
Quorum signal AI-2 exporter | (2R,4S)-2-methyl-2,3,3,4-tetrahydroxytetrahydrofuran [cytosol] ⇌ (2R,4S)-2-methyl-2,3,3,4-tetrahydroxytetrahydrofuran [periplasm] | several | - | RVCYZ000334 | -
L-alanine export via facilited diffusion | L-Alanine [cytosol] ⇌ L-Alanine [periplasm] | several | - | - | -
Choline transport via proton antiport (periplasm) | Choline [cytosol] + H+ [periplasm] ⇌ Choline [periplasm] + H+ [cytosol] | several | - | - | -
D-arabinose transport via proton antiport (periplasm) | D Arabinose [cytosol] + H+ [periplasm] → D Arabinose [periplasm] + H+ [cytosol] | several | - | RVCYZ000888 | -
1-deoxy-d-xyluose transport | 1-deoxy-D-xylulose [periplasm] + H+ [periplasm] ⇌ 1-deoxy-D-xylulose [cytosol] + H+ [cytosol] | several | - | - | -
Iron (II) transport via ABC system (GTP) (periplasm) | Fe2+ [periplasm] + GTP [cytosol] + H2O [cytosol] → Fe2+ [cytosol] + GDP [cytosol] + H+ [cytosol] + Phosphate [cytosol] | several | - | RVCYZ000407 or RVCYZ001278 | -
Iron (III) transport via ABC system (GTP) (periplasm) | Iron (Fe3+) [periplasm] + GTP [cytosol] + H2O [cytosol] → Iron (Fe3+) [cytosol] + GDP [cytosol] + H+ [cytosol] + Phosphate [cytosol] | several | - | RVCYZ000407 | -
4-aminobutyrate/glutamate antiport (periplasm) | 4-Aminobutanoate [cytosol] + L-Glutamate [periplasm] ⇌ 4-Aminobutanoate [periplasm] + L-Glutamate [cytosol] | several | - | RVCYZ000536 | -
Glycine betaine transport via proton antiport (periplasm) | Glycine betaine [cytosol] + H+ [periplasm] ⇌ Glycine betaine [periplasm] + H+ [cytosol] | several | - | - | -
L-leucine transport out via proton antiport (periplasm) | H+ [periplasm] + L-Leucine [cytosol] ⇌ H+ [cytosol] + L-Leucine [periplasm] | several | - | - | -
Ammonium transport out via K+ antiport (periplasm) | Potassium [cytosol] + Ammonium [periplasm] → Potassium [periplasm] + Ammonium [cytosol] | several | - | - | -
Uracil export via facillitated diffusion (periplasm) | Uracil [cytosol] ⇌ Uracil [periplasm] | several | - | - | -
L-valine transport out via proton antiport (periplasm) | H+ [periplasm] + L-Valine [cytosol] ⇌ H+ [cytosol] + L-Valine [periplasm] | several | - | - | -

Genes: RVCYZ000334, RVCYZ000888, RVCYZ000407, RVCYZ001278, RVCYZ000536